Vitamin E metabolism in Homo sapiens
Subsystem of model (SysBioChalmers/EnzymeConstrained_humanModels), a genome-scale metabolic model of Homo sapiens. It holds 38 reactions and 32 genes.

1. HMR_6426, EC 1.14.13.30
   alpha-tocotrienol + H+ + NADPH + O2 -> 13-hydroxy-alpha-tocotrienol + H2O + NADP+  (cytosol)
   Genes: CYP4F11
   Evidence: PMID 11997390, 10191290, 12368403

2. HMR_6428, EC 1.14.13.30
   13-hydroxy-alpha-tocotrienol + NADPH + O2 -> 13-carboxy-alpha-tocotrienol + H+ + H2O + NADP+  (cytosol)
   Genes: CYP4F11
   Evidence: PMID 10191290, 11997390, 12368403

3. HMR_6427, EC 1.14.13.30
   alpha-tocotrienol + H+ + NADPH + O2 -> 13-hydroxy-alpha-tocotrienol + H2O + NADP+  (endoplasmic reticulum)
   Genes: CYP4F11
   Evidence: PMID 11997390, 10191290, 12368403

4. HMR_6429, EC 1.14.13.30
   13-hydroxy-alpha-tocotrienol + NADPH + O2 -> 13-carboxy-alpha-tocotrienol + H+ + H2O + NADP+  (endoplasmic reticulum)
   Genes: CYP4F11
   Evidence: PMID 10191290, 11997390, 12368403

5. HMR_6432, EC 1.1.1.35, 1.3.3.6, 2.3.1.154, 2.3.1.16, 3.1.2.2, 4.2.1.17, 5.1.99.4, 6.2.1.-
   13-carboxy-alpha-tocotrienol + ATP + CoA + 3 H+ + H2O + NAD+ + O2 -> 11-carboxy-alpha-tocotrienol + AMP + H2O2 + NADH + PPi + propanoyl-CoA  (mitochondria)
   Genes: ACAA1 or HSD17B10 or HADHA or ACOX3 or ACOT7 or ACOT8 or ACOT2 or ECHS1 or SLC27A1 or HSD17B4 or HADHB or HADH or SLC27A2 or SLC27A3 or AASDH or ACOX1 or ACSF2 or SLC27A4 or ACAA2 or ACSF3 or ACOT4 or ACOT1 or AMACR

6. HMR_6433, EC 1.1.1.35, 1.3.1.34, 1.3.3.6, 2.3.1.16, 3.1.2.2, 3.1.2.27, 4.2.1.17, 5.1.99.4, 5.3.3.8, 6.2.1.-
   11-carboxy-alpha-tocotrienol + ATP + CoA + H+ + H2O + NAD+ + O2 -> 9-carboxy-alpha-tocotrienol + acetyl-CoA + AMP + H2O2 + NADH + PPi  (mitochondria)
   Genes: ACAA1 or HSD17B10 or HADHA or ACOX3 or ACOT7 or ACOT8 or DECR1 or ACOT2 or ECHS1 or SLC27A1 or HSD17B4 or HADHB or HADH or SLC27A2 or SLC27A3 or AASDH or ACOX1 or ACSF2 or SLC27A4 or ACAA2 or ECI1 or ACSF3 or ACOT4 or ACOT1 or ECI2 or AMACR or DECR2

7. HMR_6434
   9-carboxy-alpha-tocotrienol + ATP + CoA + 3 H+ + H2O + NAD+ + O2 -> 7-carboxy-alpha-tocotrienol + AMP + H2O2 + NADH + PPi + propanoyl-CoA  (mitochondria)

8. HMR_6435, EC 1.1.1.35, 1.3.1.34, 1.3.3.6, 2.3.1.16, 3.1.2.2, 3.1.2.27, 4.2.1.17, 5.1.99.4, 5.3.3.8, 6.2.1.-
   7-carboxy-alpha-tocotrienol + ATP + CoA + 3 H+ + H2O + NAD+ + O2 -> 5-carboxy-alpha-chromanol + acetyl-CoA + AMP + H2O2 + NADH + PPi  (mitochondria)
   Genes: ACAA1 or HSD17B10 or HADHA or ACOX3 or ACOT7 or ACOT8 or DECR1 or ACOT2 or ECHS1 or SLC27A1 or HSD17B4 or HADHB or HADH or SLC27A2 or SLC27A3 or AASDH or ACOX1 or ACSF2 or SLC27A4 or ACAA2 or ECI1 or ACSF3 or ACOT4 or ACOT1 or ECI2 or AMACR or DECR2

9. HMR_6436, EC 1.1.1.35, 1.3.3.6, 2.3.1.154, 2.3.1.16, 3.1.2.2, 4.2.1.17, 5.1.99.4, 6.2.1.-
   5-carboxy-alpha-chromanol + ATP + CoA + H+ + H2O + NAD+ + O2 -> 3-carboxy-alpha-chromanol + AMP + H2O2 + NADH + PPi + propanoyl-CoA  (mitochondria)
   Genes: ACAA1 or HSD17B10 or HADHA or ACOX3 or ACOT7 or ACOT8 or ACOT2 or ECHS1 or SLC27A1 or HSD17B4 or HADHB or HADH or SLC27A2 or SLC27A3 or AASDH or ACOX1 or ACSF2 or SLC27A4 or ACAA2 or ACSF3 or ACOT4 or ACOT1 or AMACR

10. HMR_6441, EC 1.14.13.30
   gamma-tocotrienol + H+ + NADPH + O2 -> 13-hydroxy-gamma-tocotrienol + H2O + NADP+  (cytosol)
   Genes: CYP4F11
   Evidence: PMID 11997390, 10191290, 12368403

11. HMR_6443, EC 1.14.13.30
   13-hydroxy-gamma-tocotrienol + NADPH + O2 -> 13-carboxy-gamma-tocotrienol + H+ + H2O + NADP+  (cytosol)
   Genes: CYP4F11
   Evidence: PMID 11997390, 10191290, 12368403

12. HMR_6442, EC 1.14.13.30
   gamma-tocotrienol + H+ + NADPH + O2 -> 13-hydroxy-gamma-tocotrienol + H2O + NADP+  (endoplasmic reticulum)
   Genes: CYP4F11
   Evidence: PMID 11997390, 10191290, 12368403

13. HMR_6444, EC 1.14.13.30
   13-hydroxy-gamma-tocotrienol + NADPH + O2 -> 13-carboxy-gamma-tocotrienol + H+ + H2O + NADP+  (endoplasmic reticulum)
   Genes: CYP4F11
   Evidence: PMID 11997390, 10191290, 12368403

14. HMR_6447
   13-carboxy-gamma-tocotrienol + ATP + CoA + 3 H+ + H2O + NAD+ + O2 -> 11-carboxy-gamma-tocotrienol + AMP + H2O2 + NADH + PPi + propanoyl-CoA  (mitochondria)

15. HMR_6448, EC 1.1.1.35, 1.3.1.34, 1.3.3.6, 2.3.1.16, 3.1.2.2, 3.1.2.27, 4.2.1.17, 5.1.99.4, 5.3.3.8, 6.2.1.-
   11-carboxy-gamma-tocotrienol + ATP + CoA + H+ + H2O + NAD+ + O2 -> 9-carboxy-gamma-tocotrienol + acetyl-CoA + AMP + H2O2 + NADH + PPi  (mitochondria)
   Genes: ACAA1 or HSD17B10 or HADHA or ACOX3 or ACOT7 or ACOT8 or DECR1 or ACOT2 or ECHS1 or SLC27A1 or HSD17B4 or HADHB or HADH or SLC27A2 or SLC27A3 or AASDH or ACOX1 or ACSF2 or SLC27A4 or ACAA2 or ECI1 or ACSF3 or ACOT4 or ACOT1 or ECI2 or AMACR or DECR2

16. HMR_6450, EC 1.1.1.35, 1.3.3.6, 2.3.1.154, 2.3.1.16, 3.1.2.2, 4.2.1.17, 5.1.99.4, 6.2.1.-
   9-carboxy-gamma-tocotrienol + ATP + CoA + 3 H+ + H2O + NAD+ + O2 -> 7-carboxy-gamma-tocotrienol + AMP + H2O2 + NADH + PPi + propanoyl-CoA  (mitochondria)
   Genes: ACAA1 or HSD17B10 or HADHA or ACOX3 or ACOT7 or ACOT8 or ACOT2 or ECHS1 or SLC27A1 or HSD17B4 or HADHB or HADH or SLC27A2 or SLC27A3 or AASDH or ACOX1 or ACSF2 or SLC27A4 or ACAA2 or ACSF3 or ACOT4 or ACOT1 or AMACR

17. HMR_6451, EC 1.1.1.35, 1.3.1.34, 1.3.3.6, 2.3.1.16, 3.1.2.2, 3.1.2.27, 4.2.1.17, 5.1.99.4, 5.3.3.8, 6.2.1.-
   7-carboxy-gamma-tocotrienol + ATP + CoA + 3 H+ + H2O + NAD+ + O2 -> 5-carboxy-gamma-chromanol + acetyl-CoA + AMP + H2O2 + NADH + PPi  (mitochondria)
   Genes: ACAA1 or HSD17B10 or HADHA or ACOX3 or ACOT7 or ACOT8 or DECR1 or ACOT2 or ECHS1 or SLC27A1 or HSD17B4 or HADHB or HADH or SLC27A2 or SLC27A3 or AASDH or ACOX1 or ACSF2 or SLC27A4 or ACAA2 or ECI1 or ACSF3 or ACOT4 or ACOT1 or ECI2 or AMACR or DECR2

18. HMR_6453, EC 1.1.1.35, 1.3.3.6, 2.3.1.154, 2.3.1.16, 3.1.2.2, 4.2.1.17, 5.1.99.4, 6.2.1.-
   5-carboxy-gamma-chromanol + ATP + CoA + H+ + H2O + NAD+ + O2 -> AMP + gamma-carboxyethyl-hydroxychroman + H2O2 + NADH + PPi + propanoyl-CoA  (mitochondria)
   Genes: ACAA1 or HSD17B10 or HADHA or ACOX3 or ACOT7 or ACOT8 or ACOT2 or ECHS1 or SLC27A1 or HSD17B4 or HADHB or HADH or SLC27A2 or SLC27A3 or AASDH or ACOX1 or ACSF2 or SLC27A4 or ACAA2 or ACSF3 or ACOT4 or ACOT1 or AMACR

19. HMR_6464, EC 1.14.13.30
   gamma-tocopherol + H+ + NADPH + O2 -> 13-hydroxy-gamma-tocopherol + H2O + NADP+  (cytosol)
   Genes: CYP4F11
   Evidence: PMID 11997390

20. HMR_6466, EC 1.14.13.30
   13-hydroxy-gamma-tocopherol + NADPH + O2 -> 13-carboxy-gamma-tocopherol + H+ + H2O + NADP+  (cytosol)
   Genes: CYP4F11
   Evidence: PMID 11997390

21. HMR_6465, EC 1.14.13.30
   gamma-tocopherol + H+ + NADPH + O2 -> 13-hydroxy-gamma-tocopherol + H2O + NADP+  (endoplasmic reticulum)
   Genes: CYP4F11
   Evidence: PMID 11997390

22. HMR_6467, EC 1.14.13.30
   13-hydroxy-gamma-tocopherol + NADPH + O2 -> 13-carboxy-gamma-tocopherol + H+ + H2O + NADP+  (endoplasmic reticulum)
   Genes: CYP4F11
   Evidence: PMID 11997390

23. HMR_6470
   13-carboxy-gamma-tocopherol + ATP + CoA + H+ + H2O + NAD+ + O2 -> 11-carboxy-gamma-chromanol + AMP + H2O2 + NADH + PPi + propanoyl-CoA  (mitochondria)

24. HMR_6471, EC 1.1.1.35, 1.3.3.6, 2.3.1.154, 2.3.1.16, 3.1.2.2, 4.2.1.17, 5.1.99.4, 6.2.1.-
   11-carboxy-gamma-chromanol + ATP + CoA + H+ + H2O + NAD+ + O2 -> 9-carboxy-gamma-chromanol + acetyl-CoA + AMP + H2O2 + NADH + PPi  (mitochondria)
   Genes: ACAA1 or HSD17B10 or HADHA or ACOX3 or ACOT7 or ACOT8 or ACOT2 or ECHS1 or SLC27A1 or HSD17B4 or HADHB or HADH or SLC27A2 or SLC27A3 or AASDH or ACOX1 or ACSF2 or SLC27A4 or ACAA2 or ACSF3 or ACOT4 or ACOT1 or AMACR

25. HMR_6472, EC 1.1.1.35, 1.3.3.6, 2.3.1.154, 2.3.1.16, 3.1.2.2, 4.2.1.17, 5.1.99.4, 6.2.1.-
   9-carboxy-gamma-chromanol + ATP + CoA + H+ + H2O + NAD+ + O2 -> 7-carboxy-gamma-chromanol + AMP + H2O2 + NADH + PPi + propanoyl-CoA  (mitochondria)
   Genes: ACAA1 or HSD17B10 or HADHA or ACOX3 or ACOT7 or ACOT8 or ACOT2 or ECHS1 or SLC27A1 or HSD17B4 or HADHB or HADH or SLC27A2 or SLC27A3 or AASDH or ACOX1 or ACSF2 or SLC27A4 or ACAA2 or ACSF3 or ACOT4 or ACOT1 or AMACR

26. HMR_6473, EC 1.1.1.35, 1.3.3.6, 2.3.1.154, 2.3.1.16, 3.1.2.2, 4.2.1.17, 5.1.99.4, 6.2.1.-
   7-carboxy-gamma-chromanol + ATP + CoA + H+ + H2O + NAD+ + O2 -> 5-carboxy-gamma-chromanol + acetyl-CoA + AMP + H2O2 + NADH + PPi  (mitochondria)
   Genes: ACAA1 or HSD17B10 or HADHA or ACOX3 or ACOT7 or ACOT8 or ACOT2 or ECHS1 or SLC27A1 or HSD17B4 or HADHB or HADH or SLC27A2 or SLC27A3 or AASDH or ACOX1 or ACSF2 or SLC27A4 or ACAA2 or ACSF3 or ACOT4 or ACOT1 or AMACR

27. HMR_6476, EC 1.14.13.30
   alpha-tocopherol + H+ + NADPH + O2 -> 13-hydroxy-alpha-tocopherol + H2O + NADP+  (cytosol)
   Genes: CYP4F11
   Evidence: PMID 11997390

28. HMR_6478, EC 1.14.13.30
   13-hydroxy-alpha-tocopherol + NADPH + O2 -> 13-carboxy-alpha-tocopherol + H+ + H2O + NADP+  (cytosol)
   Genes: CYP4F11
   Evidence: PMID 11997390

29. HMR_6477, EC 1.14.13.30
   alpha-tocopherol + H+ + NADPH + O2 -> 13-hydroxy-alpha-tocopherol + H2O + NADP+  (endoplasmic reticulum)
   Genes: CYP4F11
   Evidence: PMID 11997390

30. HMR_6479, EC 1.14.13.30
   13-hydroxy-alpha-tocopherol + NADPH + O2 -> 13-carboxy-alpha-tocopherol + H+ + H2O + NADP+  (endoplasmic reticulum)
   Genes: CYP4F11
   Evidence: PMID 11997390

31. HMR_6482
   13-carboxy-alpha-tocopherol + ATP + CoA + H+ + H2O + NAD+ + O2 -> 11-carboxy-alpha-chromanol + AMP + H2O2 + NADH + PPi + propanoyl-CoA  (mitochondria)

32. HMR_6484, EC 1.1.1.35, 1.3.3.6, 2.3.1.154, 2.3.1.16, 3.1.2.2, 4.2.1.17, 5.1.99.4, 6.2.1.-
   11-carboxy-alpha-chromanol + ATP + CoA + H+ + H2O + NAD+ + O2 -> 9-carboxy-alpha-chromanol + acetyl-CoA + AMP + H2O2 + NADH + PPi  (mitochondria)
   Genes: ACAA1 or HSD17B10 or HADHA or ACOX3 or ACOT7 or ACOT8 or ACOT2 or ECHS1 or SLC27A1 or HSD17B4 or HADHB or HADH or SLC27A2 or SLC27A3 or AASDH or ACOX1 or ACSF2 or SLC27A4 or ACAA2 or ACSF3 or ACOT4 or ACOT1 or AMACR

33. HMR_6486, EC 1.1.1.35, 1.3.3.6, 2.3.1.154, 2.3.1.16, 3.1.2.2, 4.2.1.17, 5.1.99.4, 6.2.1.-
   9-carboxy-alpha-chromanol + ATP + CoA + H+ + H2O + NAD+ + O2 -> 7-carboxy-alpha-chromanol + AMP + H2O2 + NADH + PPi + propanoyl-CoA  (mitochondria)
   Genes: ACAA1 or HSD17B10 or HADHA or ACOX3 or ACOT7 or ACOT8 or ACOT2 or ECHS1 or SLC27A1 or HSD17B4 or HADHB or HADH or SLC27A2 or SLC27A3 or AASDH or ACOX1 or ACSF2 or SLC27A4 or ACAA2 or ACSF3 or ACOT4 or ACOT1 or AMACR

34. HMR_6488
   7-carboxy-alpha-chromanol + ATP + CoA + H+ + H2O + NAD+ + O2 -> 5-carboxy-alpha-chromanol + acetyl-CoA + AMP + H2O2 + NADH + PPi  (mitochondria)

35. HMR_6490, EC 2.4.1.17
   gamma-carboxyethyl-hydroxychroman + UDP-glucuronate -> gamma-CEHC-glucuronide + UDP  (cytosol)
   Genes: UGT1A6 or UGT1A1 or ENSG00000242366
   Evidence: PMID 10191290

36. HMR_6492, EC 3.2.1.31
   gamma-CEHC-glucuronide + H2O <-> gamma-carboxyethyl-hydroxychroman + glucuronate + H+  (cytosol)
   Genes: GUSB
   Evidence: PMID 10191290

37. HMR_6495, EC 2.4.1.17
   3-carboxy-alpha-chromanol + UDP-glucuronate -> alpha-CEHC-glucuronide + UDP  (cytosol)
   Genes: UGT1A6 or UGT1A1 or ENSG00000242366
   Evidence: PMID 10191290

38. HMR_6496, EC 3.2.1.31
   alpha-CEHC-glucuronide + H2O -> 3-carboxy-alpha-chromanol + glucuronate + H+  (cytosol)
   Genes: GUSB
   Evidence: PMID 10191290, 11818531, 11087858, 10690708

Genes: CYP4F11, ACAA1, HSD17B10, HADHA, ACOX3, ACOT7, ACOT8, ACOT2, ECHS1, SLC27A1, HSD17B4, HADHB, HADH, SLC27A2, SLC27A3, AASDH, ACOX1, ACSF2, SLC27A4, ACAA2, ACSF3, ACOT4, ACOT1, AMACR, DECR1, ECI1, ECI2, DECR2, UGT1A6, UGT1A1, ENSG00000242366, GUSB